Streptomycin biosynthesis - Burkholderia cepacia GG4
KEGG pathway bct00521
Organism: Burkholderia cepacia GG4 (Prokaryotes > Bacteria > Betaproteobacteria > Burkholderia)
Projected from a reference pathway through KEGG orthologs, so not all of it need apply to this organism.
Class: Metabolism > Biosynthesis of other secondary metabolites

Streptomycin is an aminocyclitol-aminoglycoside antibiotic produced by Streptomyces griseus. Streptomycin consists of aminocyclitol (streptidine), 6-deoxyhexose (streptose), and N-methyl-L-glucosamine moieties, which are formed by independent biosynthetic pathways. All of the moieties are derived from D-glucose. The streptidine moiety is synthesized via myo-inositol, which is then oxidized at C-1 and transaminated to give scyllo-inosamine. After phosphorylation, the compound is transamidinated by arginine. The same procedure is repeated at the C-3 position. The streptose moiety is made from D-glucose via a dTDP-glucose pathway. The exact biosynthetic route for the N-methyl-L-glucosamine moiety is unknown, though the biosynthetic gene cluster have been proposed.

## dTDP-L-Rha biosynthesis, Glc-1P => dTDP-L-Rha (module M00793, complete in this genome)
Step 1: D-Glucose 1-phosphate => dTDP-glucose. dTTP + D-Glucose 1-phosphate <=> Diphosphate + dTDP-glucose (R02328, EC 2.7.7.24). Catalysed by glucose-1-phosphate thymidylyltransferase: GEM_2654.
Step 2: dTDP-glucose => dTDP-4-oxo-6-deoxy-D-glucose. dTDP-glucose <=> dTDP-4-oxo-6-deoxy-D-glucose + H2O (R06513, EC 4.2.1.46). Catalysed by dTDP-glucose 4,6-dehydratase: GEM_2655.
Step 3: dTDP-4-oxo-6-deoxy-D-glucose <=> dTDP-4-dehydro-beta-L-rhamnose (R06514, EC 5.1.3.13). Catalysed by dTDP-4-dehydrorhamnose 3,5-epimerase: GEM_2653.
Step 4: dTDP-4-dehydro-beta-L-rhamnose => dTDP-L-rhamnose. dTDP-L-rhamnose + NADP+ <=> dTDP-4-dehydro-beta-L-rhamnose + NADPH + H+ (R02777, EC 1.1.1.133). Catalysed by dTDP-4-dehydrorhamnose reductase: GEM_2652.

## Further reactions
D-Glucose 1-phosphate <=> D-Glucose 6-phosphate (R08639, EC 5.4.2.2). Catalysed by phosphomannomutase / phosphoglucomutase: GEM_2630.
1D-myo-Inositol 3-phosphate => myo-Inositol. 1D-myo-Inositol 3-phosphate + H2O <=> myo-Inositol + Orthophosphate (R01187, EC 3.1.3.25). Catalysed by myo-inositol-1(or 4)-monophosphatase: GEM_1344.
myo-Inositol => 2,4,6/3,5-Pentahydroxycyclohexanone. myo-Inositol + NAD+ <=> 2,4,6/3,5-Pentahydroxycyclohexanone + NADH + H+ (R01183, EC 1.1.1.18). Catalysed by myo-inositol 2-dehydrogenase / D-chiro-inositol 1-dehydrogenase: GEM_2002.
D-Glucose => D-Glucose 6-phosphate. ATP + D-Glucose <=> ADP + D-Glucose 6-phosphate (R00299, EC 2.7.1.2). Catalysed by glucokinase: GEM_2566.

## Compounds on the reference map, across all species
D-Glucose; D-Glucose 6-phosphate; D-Glucose 1-phosphate; myo-Inositol; Streptomycin; dTDP-4-dehydro-beta-L-rhamnose; 2,4,6/3,5-Pentahydroxycyclohexanone; dTDP-glucose; Streptidine 6-phosphate; Streptomycin 6-phosphate; 1-Amino-1-deoxy-scyllo-inositol; Dihydrostreptomycin 6-phosphate; 1-Amino-1-deoxy-scyllo-inositol 4-phosphate; 1-Guanidino-1-deoxy-scyllo-inositol 4-phosphate; 1D-1-Guanidino-3-amino-1,3-dideoxy-scyllo-inositol; dTDP-L-rhamnose; dTDP-L-dihydrostreptose; 1D-myo-Inositol 3-phosphate; 1-Guanidino-1-deoxy-scyllo-inositol; 1D-1-Guanidino-1-deoxy-3-dehydro-scyllo-inositol; O-(1->4)-alpha-L-Dihydrostreptosyl-streptidine 6-phosphate; NDP-N-methyl-L-glucosamine; N1-Amidinostreptamine 6-phosphate; dTDP-4-oxo-6-deoxy-D-glucose

## Modules complete in this genome
dTDP-L-Rha biosynthesis, Glc-1P => dTDP-L-Rha (M00793)

## Drugs
Streptomycin (INN)

## Related pathways
Polyketide sugar unit biosynthesis
